Bdivergens1802A (maureencarey/paradigm): Lysine metabolism
Organism: an organism or community that the file does not name
3 reactions and 3 genes.
The model file names no subsystems; reactions are grouped by the subsystem or pathway that their identifiers have in BiGG, VMH, KEGG or MetaCyc, so a group may be only a fragment of its pathway.

reaction | equation | compartment | EC | gene rule | PMID
GLCOAS: Glutaryl-CoA synthetase | ATP + CoA + Glutarate → ADP + Glutaryl-CoA mitochondria + Phosphate | cytoplasm | 6.2.1.6 | Bdiv_033740-t42_1-p1 | -
OXOADLRc: OXOADLR | 2 Oxoadipate + H+ + Lipoamide → S-Glutaryldihydrolipoamide + CO2 | cytoplasm | 1.2.4.2 | Bdiv_028300-t42_1-p1 | -
GLCOASYNTc: GLCOASYNT | S-Glutaryldihydrolipoamide + CoA → Dihydrolipoamide + Glutaryl-CoA mitochondria | cytoplasm | 2.3.1.61 | Bdiv_001070c-t42_1-p1 | -